Cardiolipin Biosynthesis CL(20:4(5Z,8Z,11Z,14Z)/18:0/18:1(9Z)/22:5(4Z,7Z,10Z,13Z,16Z)) (SMP0318899)

Organism: Mus musculus
Category: Metabolite Pathway / Metabolic

Summary
Cardiolipin (CL) is an important component of the inner mitochondrial membrane where it constitutes about 20% of the total lipid composition. It is essential for the optimal function of numerous enzymes that are involved in mitochondrial energy metabolism (Wikipedia). Cardiolipin biosynthesis occurs mainly in the mitochondria, but there also exists an alternative synthesis route for CDP-diacylglycerol that takes place in the endoplasmic reticulum. This second route may supplement this pathway. All membrane-localized enzymes are coloured dark green in the image. First, dihydroxyacetone phosphate (or glycerone phosphate) from glycolysis is used by the cytosolic enzyme glycerol-3-phosphate dehydrogenase [NAD(+)] to synthesize sn-glycerol 3-phosphate. Second, the mitochondrial outer membrane enzyme glycerol-3-phosphate acyltransferase esterifies an acyl-group to the sn-1 position of sn-glycerol 3-phosphate to form 1-acyl-sn-glycerol 3-phosphate (lysophosphatidic acid or LPA). Third, the enzyme 1-acyl-sn-glycerol-3-phosphate acyltransferase converts LPA into phosphatidic acid (PA or 1,2-diacyl-sn-glycerol 3-phosphate) by esterifying an acyl-group to the sn-2 position of the glycerol backbone. PA is then transferred to the inner mitochondrial membrane to continue cardiolipin synthesis. Fourth, magnesium-dependent phosphatidate cytidylyltransferase catalyzes the conversion of PA into CDP-diacylglycerol. Fifth, CDP-diacylglycerol--glycerol-3-phosphate 3-phosphatidyltransferase synthesizes phosphatidylglycerophosphate (PGP). Sixth, phosphatidylglycerophosphatase and protein-tyrosine phosphatase dephosphorylates PGP to form phosphatidylglycerol (PG). Last, cardiolipin synthase catalyzes the synthesis of cardiolipin by transferring a phosphatidyl group from a second CDP-diacylglycerol to PG. It requires a divalent metal cation cofactor.

Reactions among these elements
1. Dihydroxyacetone phosphate + NADH => Glycerol 3-phosphate + NAD; catalyst: Glycerol-3-phosphate dehydrogenase [NAD(+)], cytoplasmic (Gpd1)
2. Arachidonyl-CoA + Glycerol 3-phosphate => Coenzyme A + LysoPA(20:4(5Z,8Z,11Z,14Z)/0:0); catalyst: Glycerol-3-phosphate acyltransferase (Gpam)
3. LysoPA(20:4(5Z,8Z,11Z,14Z)/0:0) + Stearoyl-CoA => PA(20:4(5Z,8Z,11Z,14Z)/18:0) + Coenzyme A; catalyst: 1-Acyl-sn-glycerol-3-phosphate acyltransferase epsilon (Agpat5)
4. Cytidine triphosphate + PA(20:4(5Z,8Z,11Z,14Z)/18:0) => Pyrophosphate + CDP-DG(20:4(5Z,8Z,11Z,14Z)/18:0); catalyst: Phosphatidate cytidylyltransferase 2 (Cds2)
5. CDP-DG(20:4(5Z,8Z,11Z,14Z)/18:0) + Glycerol 3-phosphate => PGP(20:4(5Z,8Z,11Z,14Z)/18:0) + Cytidine monophosphate; catalyst: CDP-diacylglycerol--glycerol-3-phosphate 3-phosphatidyltransferase, mitochondrial (Pgs1)

Proteins
Glycerol-3-phosphate dehydrogenase [NAD(+)], cytoplasmic (Gpd1, P13707); Glycerol-3-phosphate dehydrogenase [NAD(+)], cytoplasmic (Gpd1, Q5DTS5); 1-Acyl-sn-glycerol-3-phosphate acyltransferase epsilon (Agpat5, Q9D1E8); 1-acyl-sn-glycerol-3-phosphate acyltransferase epsilon (Agpat5, Q8CGN6); Phosphatidate cytidylyltransferase 2 (Cds2, Q99L43); Phosphatidate cytidylyltransferase 2 (Cds2, Q6NSU1); CDP-diacylglycerol--glycerol-3-phosphate 3-phosphatidyltransferase, mitochondrial (Pgs1, Q8BHF7); CDP-diacylglycerol--glycerol-3-phosphate 3-phosphatidyltransferase, mitochondrial (Pgs1, Q8R4R7); Phosphatidylglycerophosphatase and protein-tyrosine phosphatase 1 (Ptpmt1, Q66GT5); Phosphatidylglycerophosphatase and protein-tyrosine phosphatase 1 (Ptpmt1, Q9D622); Glycerol-3-phosphate acyltransferase; Cardiolipin synthase

Genes in the diagram
Gpam, Crls1

Metabolites
Arachidonyl-CoA; CDP-DG(18:1(9Z)/22:5(4Z,7Z,10Z,13Z,16Z)); CDP-DG(20:4(5Z,8Z,11Z,14Z)/18:0); Coenzyme A; Cytidine monophosphate; Cytidine triphosphate; Dihydroxyacetone phosphate; Glycerol 3-phosphate; Hydrogen Ion; LysoPA(20:4(5Z,8Z,11Z,14Z)/0:0); NAD; NADH; PA(20:4(5Z,8Z,11Z,14Z)/18:0); PG(16:0/16:0); PGP(20:4(5Z,8Z,11Z,14Z)/18:0); Phosphate; Pyrophosphate; Stearoyl-CoA; Water

References
PMID 3027100, PMID 3755721, PMID 3015943, PMID 1721057, PMID 16682971, PMID 16141072